997_or_mb1_mdr_rdr_dp_mb2_lib_bz_fix (JorgeAEP/JorgeEspejel_MasterThesis): Cysteine Metabolism
Organism: an organism or community that the file does not name
13 reactions and 37 genes.
The model file names no subsystems; reactions are grouped by the subsystem or pathway that their identifiers have in BiGG, VMH, KEGG or MetaCyc, so a group may be only a fragment of its pathway.

reaction | equation | compartment | EC | gene rule | PMID
ADSK: Adenylyl-sulfate kinase | Adenosine 5'-phosphosulfate + ATP → ADP + H+ + 3'-Phosphoadenylyl sulfate | cytosol | 2.7.1.25 | HOBPFJ_00292 or HOBPFJ_04285 or (HOBPFJ_04553 and HOBPFJ_04554) | -
PAPSR: Phosphoadenylyl-sulfate reductase (thioredoxin) | 3'-Phosphoadenylyl sulfate + Reduced thioredoxin → 2 H+ + Adenosine 3',5'-bisphosphate + Sulfite + Oxidized thioredoxin | cytosol | 1.8.4.8 | HOBPFJ_00423 or HOBPFJ_00497 or HOBPFJ_02042 or HOBPFJ_02950 or (HOBPFJ_02315 and HOBPFJ_03124) or (HOBPFJ_02315 and HOBPFJ_03567) or (HOBPFJ_02315 and HOBPFJ_04242) | -
BPNT: 3',5'-bisphosphate nucleotidase | H2O + Adenosine 3',5'-bisphosphate → AMP + Phosphate | cytosol | 3.1.3.7, 3.1.3.97 | HOBPFJ_04062 | -
SULR: Sulfite reductase (NADPH2) | 5 H+ + 3 NADPH + Sulfite → 3 H2O + Hydrogen sulfide + 3 NADP+ | cytosol | 1.8.1.2 | HOBPFJ_01266 or HOBPFJ_04393 or (HOBPFJ_00672 and HOBPFJ_04613) | -
CYSS: Cysteine synthase | O-Acetyl-L-serine + Hydrogen sulfide → Acetate + L-Cysteine + H+ | cytosol | 2.5.1.47, 2.5.1.65 | HOBPFJ_01641 or HOBPFJ_02159 or HOBPFJ_02301 or HOBPFJ_05110 or HOBPFJ_05304 or HOBPFJ_02301 | -
CYSDS: Cysteine Desulfhydrase | L-Cysteine + H2O → Hydrogen sulfide + Ammonium + Pyruvate | cytosol | 4.4.1.1, 4.4.1.28, 4.4.1.8 | HOBPFJ_00435 or HOBPFJ_00800 or HOBPFJ_04032 | -
CYSTA: Cysteine transaminase | 2-Oxoglutarate + L-Cysteine → L-Glutamate + Mercaptopyruvate | cytosol | 2.6.1.1, 2.6.1.3 | HOBPFJ_02114 or HOBPFJ_02888 | -
PAPSR2: Phosphoadenylyl-sulfate reductase (glutaredoxin) | Glutaredoxin (reduced) + 3'-Phosphoadenylyl sulfate → Glutaredoxin (oxidized) + 2 H+ + Adenosine 3',5'-bisphosphate + Sulfite | cytosol | 1.8.4.8 | HOBPFJ_02315 or HOBPFJ_04930 or (HOBPFJ_02315 and HOBPFJ_04123) | -
AMPTASECG: Alanyl aminopeptidase (cys-gly) | Cys Gly + H2O → L-Cysteine + Glycine | cytosol | 3.4.11.1, 3.4.11.2, 3.4.11.23, 3.4.13.-, 3.4.13.18 | HOBPFJ_00434 or HOBPFJ_00696 or HOBPFJ_03552 or HOBPFJ_04843 or (HOBPFJ_00741 and HOBPFJ_05044) | -
CYSDDS: D-cysteine desulfhydrase | D-Cysteine + H2O → Hydrogen sulfide + Ammonium + Pyruvate | cytosol | 4.4.1.15 | HOBPFJ_01699 or HOBPFJ_04032 | -
SERAT: Serine O-acetyltransferase | Acetyl-CoA + L-Serine ⇌ O-Acetyl-L-serine + CoA | cytosol | 2.3.1.30 | HOBPFJ_05394 | -
SLCYSS: O-acetyl-L-serine sulfhydrylase | O-Acetyl-L-serine + Thiosulfate → Acetate + S-Sulfo-L-cysteine | cytosol | 2.5.1.47 | HOBPFJ_02159 or HOBPFJ_02301 | -
SCYSSL: S-sulfo-L-cysteine sulfite lyase | 2 Reduced glutathione + S-Sulfo-L-cysteine → L-Cysteine + Oxidized glutathione + H+ + Sulfite | cytosol | - | - | -

Genes: HOBPFJ_00292, HOBPFJ_04285, HOBPFJ_04553, HOBPFJ_04554, HOBPFJ_00434, HOBPFJ_00696, HOBPFJ_03552, HOBPFJ_04843, HOBPFJ_00741, HOBPFJ_05044, HOBPFJ_04062, HOBPFJ_01699, HOBPFJ_04032, HOBPFJ_00435, HOBPFJ_00800, HOBPFJ_01641, HOBPFJ_02159, HOBPFJ_02301, HOBPFJ_05110, HOBPFJ_05304, HOBPFJ_02114, HOBPFJ_02888, HOBPFJ_00423, HOBPFJ_00497, HOBPFJ_02042, HOBPFJ_02950, HOBPFJ_02315, HOBPFJ_03124, HOBPFJ_03567, HOBPFJ_04242, HOBPFJ_04930, HOBPFJ_04123, HOBPFJ_05394, HOBPFJ_01266, HOBPFJ_04393, HOBPFJ_00672, HOBPFJ_04613